Cardiolipin Biosynthesis CL(i-14:0/15:0/a-15:0/i-16:0) (SMP0233114, PW234859)

Organism: Homo sapiens
Category: Metabolite Pathway / Metabolic

Description:
Cardiolipin (CL) is an important component of the inner mitochondrial membrane where it constitutes about 20% of the total lipid composition. It is essential for the optimal function of numerous enzymes that are involved in mitochondrial energy metabolism (Wikipedia). Cardiolipin biosynthesis occurs mainly in the mitochondria, but there also exists an alternative synthesis route for CDP-diacylglycerol that takes place in the endoplasmic reticulum. This second route may supplement this pathway. All membrane-localized enzymes are coloured dark green in the image. First, dihydroxyacetone phosphate (or glycerone phosphate) from glycolysis is used by the cytosolic enzyme glycerol-3-phosphate dehydrogenase [NAD(+)] to synthesize sn-glycerol 3-phosphate. Second, the mitochondrial outer membrane enzyme glycerol-3-phosphate acyltransferase esterifies an acyl-group to the sn-1 position of sn-glycerol 3-phosphate to form 1-acyl-sn-glycerol 3-phosphate (lysophosphatidic acid or LPA). Third, the enzyme 1-acyl-sn-glycerol-3-phosphate acyltransferase converts LPA into phosphatidic acid (PA or 1,2-diacyl-sn-glycerol 3-phosphate) by esterifying an acyl-group to the sn-2 position of the glycerol backbone. PA is then transferred to the inner mitochondrial membrane to continue cardiolipin synthesis. Fourth, magnesium-dependent phosphatidate cytidylyltransferase catalyzes the conversion of PA into CDP-diacylglycerol. Fifth, CDP-diacylglycerol--glycerol-3-phosphate 3-phosphatidyltransferase synthesizes phosphatidylglycerophosphate (PGP). Sixth, phosphatidylglycerophosphatase and protein-tyrosine phosphatase dephosphorylates PGP to form phosphatidylglycerol (PG). Last, cardiolipin synthase catalyzes the synthesis of cardiolipin by transferring a phosphatidyl group from a second CDP-diacylglycerol to PG. It requires a divalent metal cation cofactor.

Reactions among these elements:
1. Dihydroxyacetone phosphate + NADH => Glycerol 3-phosphate + NAD; catalysed by Glycerol-3-phosphate dehydrogenase [NAD(+)], cytoplasmic (GPD1)
2. Isotetradecanoyl-CoA + Glycerol 3-phosphate => Coenzyme A + LysoPA(i-14:0/0:0); catalysed by Glycerol-3-phosphate acyltransferase (GPAM)

Proteins:
Glycerol-3-phosphate dehydrogenase [NAD(+)], cytoplasmic (GPD1, P21695); 1-Acyl-sn-glycerol-3-phosphate acyltransferase epsilon (AGPAT5, Q9NUQ2); Phosphatidate cytidylyltransferase 2 (CDS2, O95674); CDP-diacylglycerol--glycerol-3-phosphate 3-phosphatidyltransferase, mitochondrial (PGS1, Q32NB8); Phosphatidylglycerophosphatase and protein-tyrosine phosphatase 1 (PTPMT1, Q8WUK0); Cardiolipin synthase (CRLS1, Q9UJA2); Glycerol-3-phosphate acyltransferase

Genes in the diagram:
GPAM

Metabolites:
CDP-DG(a-15:0/i-16:0); Coenzyme A; Cytidine monophosphate; Cytidine triphosphate; Dihydroxyacetone phosphate; Glycerol 3-phosphate; Hydrogen Ion; Isotetradecanoyl-CoA; LysoPA(i-14:0/0:0); NAD; NADH; Pentadecanoyl-CoA; PG(16:0/16:0); Phosphate; Pyrophosphate; Water

References:
PMID 16678169, PMID 21173190, PMID 18238778, PMID 16460752, PMID 24549054, PMID 7772607, PMID 14702039, PMID 17974005